Peptidoglycan biosynthesis in Corynebacterium efficiens (strain DSM 44549 / YS-314 / AJ 12310 / JCM 11189 / NBRC 100395)
Subsystem of Path2Models BMID000000141071, a genome-scale metabolic model of Corynebacterium efficiens (strain DSM 44549 / YS-314 / AJ 12310 / JCM 11189 / NBRC 100395). It holds 15 reactions and 20 genes.
The model assigns no subsystems; reactions are grouped by the KEGG pathway of their KEGG reaction, so a group may be only a fragment of its pathway. Arrows are two-way because the pipeline did not curate directions.

1. UDP-N-acetylmuramoyl-L-alanyl-D-glutamyl-meso-2,6-diaminoheptanedioate:D-alanyl-D-alanine ligase(ADP-forming), EC 6.3.2.10, 6.3.2.15
   H(+) + UDP-N-acetylmuramoyl-L-alanyl-D-glutamyl-6-carboxy-L-lysyl-D-alanyl-D-alanine + ADP + phosphate <-> UDP-N-acetylmuramoyl-L-alanyl-D-gamma-glutamyl-meso-2,6-diaminoheptanedioate(4-) + ATP + D-alanyl-D-alanine  (intracellular)
   Genes: CE2057 or MetaCyc_GJW8_2093_MONOMER

2. D-alanine:D-alanine ligase (ADP-forming), EC 6.3.2.4
   H(+) + D-alanyl-D-alanine + ADP + phosphate <-> 2 D-alanine zwitterion + ATP  (intracellular)
   Genes: CE1431 or MetaCyc_GJW8_1456_MONOMER

3. UDP-N-acetylmuramoyl-L-alanyl-D-glutamyl-L-lysine:alanyl-D-alanine ligase (ADP-forming), EC 6.3.2.10
   H(+) + ADP + UDP-N-acetyl-alpha-D-muramoyl-L-alanyl-gamma-D-glutamyl-L-lysyl-D-alanyl-D-alanine + phosphate <-> ATP + D-alanyl-D-alanine + UDP-N-acetylmuramoyl-L-alanyl-D-gamma-glutamyl-L-lysine(3-)  (intracellular)
   Genes: CE2057

4. UDP-N-acetylmuramoyl-L-alanyl-D-glutamate:L-lysine gamma-ligase (ADP-forming), EC 6.3.2.7
   H(+) + ADP + UDP-N-acetylmuramoyl-L-alanyl-D-gamma-glutamyl-L-lysine(3-) + phosphate <-> ATP + L-lysinium(1+) + UDP-N-acetylmuramoyl-L-alanyl-D-glutamate(4-)  (intracellular)
   Genes: MetaCyc_GJW8_2094_MONOMER

5. UDP-N-acetylmuramoyl-L-alanyl-D-glutamate:(L)-meso-2,6-diaminoheptanedioate gamma-ligase (ADP-forming), EC 6.3.2.13
   H(+) + UDP-N-acetylmuramoyl-L-alanyl-D-gamma-glutamyl-meso-2,6-diaminoheptanedioate(4-) + ADP + phosphate <-> ATP + meso-2,6-diaminopimelic acid dizwitterion + UDP-N-acetylmuramoyl-L-alanyl-D-glutamate(4-)  (intracellular)
   Genes: CE2058 or MetaCyc_GJW8_2094_MONOMER

6. UDP-N-acetylmuramoyl-L-alanine:D-glutamate ligase(ADP-forming), EC 6.3.2.9
   H(+) + ADP + phosphate + UDP-N-acetylmuramoyl-L-alanyl-D-glutamate(4-) <-> UDP-N-acetylmuramoyl-L-alaninate(3-) + ATP + D-glutamate  (intracellular)
   Genes: CE2055 or MetaCyc_GJW8_2091_MONOMER

7. UDP-N-acetylmuramate:L-alanine ligase (ADP-forming), EC 6.3.2.8
   H(+) + UDP-N-acetylmuramoyl-L-alaninate(3-) + ADP + phosphate <-> ATP + L-alanine zwitterion + UDP-N-acetyl-alpha-D-muramate  (intracellular)
   Genes: CE2052 or MetaCyc_GJW8_2088_MONOMER

8. UDP-N-acetylmuramate:NADP+ oxidoreductase, EC 1.1.1.158
   H(+) + NADH(2-) + UDP-N-acetyl-3-O-(1-carboxylatovinyl)-alpha-D-glucosamine <-> UDP-N-acetyl-alpha-D-muramate + NAD(+)  (intracellular)
   Genes: CE0417

9. UDP-N-acetylmuramate:NADP+ oxidoreductase, EC 1.1.1.158
   H(+) + UDP-N-acetyl-3-O-(1-carboxylatovinyl)-alpha-D-glucosamine + NADPH <-> NADP(+) + UDP-N-acetyl-alpha-D-muramate  (intracellular)
   Genes: CE0417 or MetaCyc_GJW8_428_MONOMER

10. undecaprenyl-diphosphate phosphohydrolase, EC 3.6.1.27
   H2O + Undecaprenyl diphosphate <-> H(+) + ditrans,octacis-undecaprenyl phosphate + phosphate  (intracellular)
   Genes: CE1640 or MetaCyc_GJW8_1667_MONOMER

11. UDPMurAc(oyl-L-Ala-D-gamma-Glu-L-Lys-D-Ala-D-Ala):undecaprenyl-phosphate phospho-N-acetylmuramoyl-pentapeptide-transferase, EC 2.7.8.13
   undecaprenyldiphosphonato-N-acetylmuramoyl-L-alanyl-D-gamma-glutamyl-L-lysyl-D-alanyl-D-alanine + UMP(2-) <-> UDP-N-acetyl-alpha-D-muramoyl-L-alanyl-gamma-D-glutamyl-L-lysyl-D-alanyl-D-alanine + ditrans,octacis-undecaprenyl phosphate  (intracellular)
   Genes: CE2056

12. UDP-N-acetylmuramoyl-L-alanyl-gamma-D-glutamyl-meso-2,6-diaminopimeloyl-D-alanyl-D-alanine:undecaprenyl-phosphate phospho-N-acetylmuramoyl-pentapeptide-transferase, EC 2.7.8.13
   UDP-N-acetylmuramoyl-L-alanyl-D-glutamyl-6-carboxy-L-lysyl-D-alanyl-D-alanine + ditrans,octacis-undecaprenyl phosphate <-> N-acetylmuramoyl-L-alanyl-D-glutamyl-meso-2,6-diaminopimelyl-D-alanyl-D-alanine-diphosphoundecaprenol + UMP(2-)  (intracellular)
   Genes: CE2056 or MetaCyc_GJW8_2092_MONOMER

13. UDP-N-acetyl-D-glucosamine:undecaprenyl-diphospho-N-acetylmuramoyl-L-alanyl-gamma-D-glutamyl-meso-2,6-diaminopimeloyl-D-alanyl-D-alanine 4-beta-N-acetylglucosaminlytransferase, EC 2.4.1.227
   H(+) + N-acetylmuramoyl-L-alanyl-D-glutamyl-meso-2,6-diaminopimelyl-D-alanyl-D-alanine-diphosphoundecaprenyl-N-acetylglucosamine + UDP <-> N-acetylmuramoyl-L-alanyl-D-glutamyl-meso-2,6-diaminopimelyl-D-alanyl-D-alanine-diphosphoundecaprenol + UDP-N-acetyl-alpha-D-glucosamine(2-)  (intracellular)
   Genes: CE2053 or MetaCyc_GJW8_2089_MONOMER

14. Phosphoenolpyruvate:UDP-N-acetyl-D-glucosamine 1-carboxyvinyl-transferase, EC 2.5.1.7
   UDP-N-acetyl-alpha-D-glucosamine(2-) + phosphoenolpyruvate <-> UDP-N-acetyl-3-O-(1-carboxylatovinyl)-alpha-D-glucosamine + phosphate  (intracellular)
   Genes: CE2443 or MetaCyc_GJW8_2492_MONOMER

15. UDP-N-acetyl-D-glucosamine:N-acetyl-alpha-D-muramyl(oyl-L-Ala-gamma-D-Glu-L-Lys-D-Ala-D-Ala)-diphosphoundecaprenol 4-beta-N-acetylglucosaminlytransferase, EC 2.4.1.227
   H(+) + undecaprenyldiphosphonato-N-acetyl-(N-acetylglucosaminyl)muramoyl-L-alanyl-gamma-D-glutamyl-L-lysyl-D-alanyl-D-alanine + UDP <-> undecaprenyldiphosphonato-N-acetylmuramoyl-L-alanyl-D-gamma-glutamyl-L-lysyl-D-alanyl-D-alanine + UDP-N-acetyl-alpha-D-glucosamine(2-)  (intracellular)
   Genes: CE2053 or MetaCyc_GJW8_2089_MONOMER

Genes: CE2057, MetaCyc_GJW8_2093_MONOMER, CE2058, MetaCyc_GJW8_2094_MONOMER, CE2052, MetaCyc_GJW8_2088_MONOMER, CE2055, MetaCyc_GJW8_2091_MONOMER, CE1431, MetaCyc_GJW8_1456_MONOMER, CE2443, MetaCyc_GJW8_2492_MONOMER, CE0417, MetaCyc_GJW8_428_MONOMER, CE1640, MetaCyc_GJW8_1667_MONOMER, CE2053, MetaCyc_GJW8_2089_MONOMER, CE2056, MetaCyc_GJW8_2092_MONOMER